EMBL GEMs Methylomonas koyamae JCM 16701: Histidine metabolism
Organism: Methylomonas koyamae JCM 16701
10 reactions and 7 genes.
The model file names no subsystems; reactions are grouped by the subsystem or pathway that their identifiers have in BiGG, VMH, KEGG or MetaCyc, so a group may be only a fragment of its pathway.

1. Phosphoribosylpyrophosphate synthetase (PRPPS), EC 2.7.6.1
   ATP + Alpha-D-Ribose 5-phosphate ⇌ AMP + H+ + 5-Phospho-alpha-D-ribose 1-diphosphate  (cytosol)
   Genes: WP_054762719.1

2. ATP phosphoribosyltransferase (ATPPRT), EC 2.4.2.17
   ATP + 5-Phospho-alpha-D-ribose 1-diphosphate → Diphosphate + 1-(5-Phosphoribosyl)-ATP  (cytosol)
   Genes: WP_054761365.1

3. Phosphoribosyl-ATP pyrophosphatase (PRATPP), EC 3.6.1.31
   H2O + 1-(5-Phosphoribosyl)-ATP → H+ + Diphosphate + 1-(5-Phosphoribosyl)-AMP  (cytosol)
   Genes: WP_054761335.1

4. Phosphoribosyl-AMP cyclohydrolase (PRAMPC), EC 3.5.4.19
   H2O + 1-(5-Phosphoribosyl)-AMP → 1-(5-Phosphoribosyl)-5-[(5-phosphoribosylamino)methylideneamino]imidazole-4-carboxamide  (cytosol)
   Genes: WP_054761480.1

5. 1-(5-phosphoribosyl)-5-[(5-phosphoribosylamino)methylideneamino)imidazole-4-carboxamide isomerase (PRMICI), EC 5.3.1.16
   1-(5-Phosphoribosyl)-5-[(5-phosphoribosylamino)methylideneamino]imidazole-4-carboxamide ⇌ 5-[(5-phospho-1-deoxyribulos-1-ylamino)methylideneamino]-1-(5-phosphoribosyl)imidazole-4-carboxamide  (cytosol)
   Genes: WP_054759131.1

6. Imidazole-glycerol-3-phosphate synthase (IG3PS), EC 4.1.3.-
   L-Glutamine + 5-[(5-phospho-1-deoxyribulos-1-ylamino)methylideneamino]-1-(5-phosphoribosyl)imidazole-4-carboxamide → 5-Amino-1-(5-Phospho-D-ribosyl)imidazole-4-carboxamide + D-erythro-1-(Imidazol-4-yl)glycerol 3-phosphate + L-Glutamate + H+  (cytosol)

7. Imidazoleglycerol-phosphate dehydratase (IGPDH), EC 4.2.1.19
   D-erythro-1-(Imidazol-4-yl)glycerol 3-phosphate → H2O + 3-(Imidazol-4-yl)-2-oxopropyl phosphate  (cytosol)
   Genes: WP_054761475.1

8. Histidinol-phosphate transaminase (HSTPT), EC 2.6.1.9
   L-Glutamate + 3-(Imidazol-4-yl)-2-oxopropyl phosphate → 2-Oxoglutarate + L-Histidinol phosphate  (cytosol)

9. Histidinol-phosphatase (HISTP), EC 3.1.3.15
   H2O + L-Histidinol phosphate → L-Histidinol + Phosphate  (cytosol)
   Genes: WP_054758522.1

10. Histidinol dehydrogenase (HISTD), EC 1.1.1.23
   H2O + L-Histidinol + 2 NAD+ → 3 H+ + L-Histidine + 2 NADH  (cytosol)

Genes: WP_054761365.1, WP_054758522.1, WP_054761475.1, WP_054761480.1, WP_054761335.1, WP_054759131.1, WP_054762719.1